Path2Models BMID000000142305: D-Alanine metabolism
Organism: [Eubacterium] cylindroides T2-87
1 reaction and 1 gene.
The model assigns no subsystems; reactions are grouped by the KEGG pathway of their KEGG reaction, so a group may be only a fragment of its pathway. Arrows are two-way because the pipeline did not curate directions.

1. D-alanine:D-alanine ligase (ADP-forming) (MNXR614_i), EC 6.3.2.4
   H(+) + D-alanyl-D-alanine + ADP + phosphate ⇌ 2 D-alanine zwitterion + ATP  (intracellular)
   Genes: EC1_04100